AGORA2 Staphylococcus aureus subsp aureus VH60: Drug metabolism
Organism: Staphylococcus aureus subsp aureus VH60
7 reactions and 4 genes.

1. 5-aminosalicylic acid acetylation (AC5ASAe)
   5-Aminosalicylic Acid (Mesalamine) [extracellular space] + Acetyl-CoA [cytosol] → N-Acetyl-5-Aminosalicylic Acid [extracellular space] + Coenzyme A [cytosol]
   Genes: 1226740.3.1456_49.peg

2. Glycerone Phosphate Phosphohydrolase (Fostamatinib) (ALKP_R788e)
   O2 [extracellular space] + R788 (Fostamatinib) [extracellular space] → Carbon dioxide [extracellular space] + proton [cytosol] + hydrogenphosphate [cytosol] + R406 [extracellular space]
   Genes: 1226740.3.1345.peg

3. Chloramphenicol Microbiota nitroreduction (CAP_NR)
   Chloramphenicol + proton + Nicotinamide adenine dinucleotide phosphate - reduced ⇌ Water + Nicotinamide adenine dinucleotide phosphate + Nitrosochloramphenicol  (cytosol)
   Genes: 1226740.3.20.peg

4. Clonazepam Microbiota nitroreduction (CZP_NR)
   Clonazepam + 3 proton + 3 Nicotinamide adenine dinucleotide phosphate - reduced ⇌ 7-Aminoclonazepam + 2 Water + 3 Nicotinamide adenine dinucleotide phosphate  (cytosol)
   Genes: 1226740.3.20.peg

5. Cytidine Deaminase (Gemcitabine) (DFDCYTDD)
   Gemcitabine + Water + proton → 2,2-Difluorodeoxyuridine + Ammonium  (cytosol)
   Genes: 1226740.3.1976.peg

6. 5-aminosalicylic acid acetylation (ISNZDAe)
   Acetyl-CoA [cytosol] + Isoniazid [extracellular space] ⇌ N-Acetylisoniazid [extracellular space] + Coenzyme A [cytosol]
   Genes: 1226740.3.1456_49.peg

7. Nitrazepam Microbiota nitroreduction (NZP_NR)
   3 proton + 3 Nicotinamide adenine dinucleotide phosphate - reduced + Nitrazepam, Benzalin, Neozepam ⇌ 7-Amino Nitrozepam + 2 Water + 3 Nicotinamide adenine dinucleotide phosphate  (cytosol)
   Genes: 1226740.3.20.peg

Genes: 1226740.3.1456_49.peg, 1226740.3.1345.peg, 1226740.3.20.peg, 1226740.3.1976.peg